Metabolic pathways - Leclercia sp. Colony189 (part 1 of 10)
KEGG pathway ler01100
Organism: Leclercia sp. Colony189 (Prokaryotes > Bacteria > Enterobacteria > Leclercia)
Derived from the reference map by orthology, which does not show that the pathway is active here.
Class: Pathway map

Fatty acid biosynthesis, elongation (module M00083, complete in this genome)
(1) Acetyl-[acyl-carrier protein] + Malonyl-[acyl-carrier protein] <=> Acetoacetyl-[acp]. Acetyl-[acyl-carrier protein] + Malonyl-[acyl-carrier protein] <=> Acetoacetyl-[acp] + CO2 + Acyl-carrier protein (R04355, EC 2.3.1.179, 2.3.1.41). Catalysed by 3-oxoacyl-[acyl-carrier-protein] synthase I: fabB (GNG29_15975), GNG29_21670; 3-oxoacyl-[acyl-carrier-protein] synthase II: fabF (GNG29_08710), GNG29_21685.
(2) Acetoacetyl-[acp] <=> (3R)-3-Hydroxybutanoyl-[acyl-carrier protein]. (3R)-3-Hydroxybutanoyl-[acyl-carrier protein] + NADP+ <=> Acetoacetyl-[acp] + NADPH + H+ (R04533, EC 1.1.1.100). Catalysed by 3-oxoacyl-[acyl-carrier protein] reductase: GNG29_06090, fabG (GNG29_08700), GNG29_13030, GNG29_16550, fabG (GNG29_21680).
(3) (3R)-3-Hydroxybutanoyl-[acyl-carrier protein] <=> But-2-enoyl-[acyl-carrier protein]. (3R)-3-Hydroxybutanoyl-[acyl-carrier protein] <=> But-2-enoyl-[acyl-carrier protein] + H2O (R04428, EC 4.2.1.59). Catalysed by 3-hydroxyacyl-[acyl-carrier protein] dehydratase / trans-2-decenoyl-[acyl-carrier protein] isomerase: fabA (GNG29_07920); 3-hydroxyacyl-[acyl-carrier-protein] dehydratase: fabZ (GNG29_04360).
(4) But-2-enoyl-[acyl-carrier protein] <=> Butyryl-[acp]. Butyryl-[acp] + NAD+ <=> But-2-enoyl-[acyl-carrier protein] + NADH + H+ (R04429, EC 1.3.1.9). Catalysed by enoyl-[acyl-carrier protein] reductase I: fabI (GNG29_12410). Alternatively: Butyryl-[acp] + NADP+ <=> But-2-enoyl-[acyl-carrier protein] + NADPH + H+ (R04430, EC 1.3.1.10). Catalysed by enoyl-[acyl-carrier protein] reductase I: fabI.
(5) Butyryl-[acp] + Malonyl-[acyl-carrier protein] <=> 3-Oxohexanoyl-[acp]. Butyryl-[acp] + Malonyl-[acyl-carrier protein] <=> 3-Oxohexanoyl-[acp] + CO2 + Acyl-carrier protein (R04952, EC 2.3.1.179, 2.3.1.41). Catalysed by 3-oxoacyl-[acyl-carrier-protein] synthase I: fabB, GNG29_21670; 3-oxoacyl-[acyl-carrier-protein] synthase II: fabF, GNG29_21685.
(6) 3-Oxohexanoyl-[acp] <=> (3R)-3-Hydroxyhexanoyl-[acyl-carrier protein]. (3R)-3-Hydroxyhexanoyl-[acyl-carrier protein] + NADP+ <=> 3-Oxohexanoyl-[acp] + NADPH + H+ (R04953, EC 1.1.1.100). Catalysed by 3-oxoacyl-[acyl-carrier protein] reductase: GNG29_06090, fabG, GNG29_13030, GNG29_16550.
(7) (3R)-3-Hydroxyhexanoyl-[acyl-carrier protein] <=> trans-Hex-2-enoyl-[acp]. (3R)-3-Hydroxyhexanoyl-[acyl-carrier protein] <=> trans-Hex-2-enoyl-[acp] + H2O (R04954, EC 4.2.1.59). Catalysed by 3-hydroxyacyl-[acyl-carrier protein] dehydratase / trans-2-decenoyl-[acyl-carrier protein] isomerase: fabA; 3-hydroxyacyl-[acyl-carrier-protein] dehydratase: fabZ.
(8) trans-Hex-2-enoyl-[acp] <=> Hexanoyl-[acp]. Hexanoyl-[acp] + NAD+ <=> trans-Hex-2-enoyl-[acp] + NADH + H+ (R04955, EC 1.3.1.9). Catalysed by enoyl-[acyl-carrier protein] reductase I: fabI. Alternatively: Hexanoyl-[acp] + NADP+ <=> trans-Hex-2-enoyl-[acp] + NADPH + H+ (R04956, EC 1.3.1.10). Catalysed by enoyl-[acyl-carrier protein] reductase I: fabI.
(9) Hexanoyl-[acp] + Malonyl-[acyl-carrier protein] <=> 3-Oxooctanoyl-[acp]. Hexanoyl-[acp] + Malonyl-[acyl-carrier protein] <=> 3-Oxooctanoyl-[acp] + CO2 + Acyl-carrier protein (R04957, EC 2.3.1.179, 2.3.1.41). Catalysed by 3-oxoacyl-[acyl-carrier-protein] synthase I: fabB, GNG29_21670; 3-oxoacyl-[acyl-carrier-protein] synthase II: fabF, GNG29_21685.
(10) 3-Oxooctanoyl-[acp] <=> (3R)-3-Hydroxyoctanoyl-[acyl-carrier protein]. (3R)-3-Hydroxyoctanoyl-[acyl-carrier protein] + NADP+ <=> 3-Oxooctanoyl-[acp] + NADPH + H+ (R04536, EC 1.1.1.100). Catalysed by 3-oxoacyl-[acyl-carrier protein] reductase: GNG29_06090, fabG, GNG29_13030, GNG29_16550.
(11) (3R)-3-Hydroxyoctanoyl-[acyl-carrier protein] <=> trans-Oct-2-enoyl-[acp]. (3R)-3-Hydroxyoctanoyl-[acyl-carrier protein] <=> trans-Oct-2-enoyl-[acp] + H2O (R04537, EC 4.2.1.59). Catalysed by 3-hydroxyacyl-[acyl-carrier protein] dehydratase / trans-2-decenoyl-[acyl-carrier protein] isomerase: fabA; 3-hydroxyacyl-[acyl-carrier-protein] dehydratase: fabZ.
(12) trans-Oct-2-enoyl-[acp] <=> Octanoyl-[acp]. Octanoyl-[acp] + NAD+ <=> trans-Oct-2-enoyl-[acp] + NADH + H+ (R04958, EC 1.3.1.9). Catalysed by enoyl-[acyl-carrier protein] reductase I: fabI. Alternatively: Octanoyl-[acp] + NADP+ <=> trans-Oct-2-enoyl-[acp] + NADPH + H+ (R04959, EC 1.3.1.10). Catalysed by enoyl-[acyl-carrier protein] reductase I: fabI.
(13) Octanoyl-[acp] + Malonyl-[acyl-carrier protein] <=> 3-Oxodecanoyl-[acp]. Octanoyl-[acp] + Malonyl-[acyl-carrier protein] <=> 3-Oxodecanoyl-[acp] + CO2 + Acyl-carrier protein (R04960, EC 2.3.1.179, 2.3.1.41). Catalysed by 3-oxoacyl-[acyl-carrier-protein] synthase I: fabB, GNG29_21670; 3-oxoacyl-[acyl-carrier-protein] synthase II: fabF, GNG29_21685.
(14) 3-Oxodecanoyl-[acp] <=> (3R)-3-Hydroxydecanoyl-[acyl-carrier protein]. (3R)-3-Hydroxydecanoyl-[acyl-carrier protein] + NADP+ <=> 3-Oxodecanoyl-[acp] + NADPH (R04534, EC 1.1.1.100). Catalysed by 3-oxoacyl-[acyl-carrier protein] reductase: GNG29_06090, fabG, GNG29_13030, GNG29_16550.
(15) (3R)-3-Hydroxydecanoyl-[acyl-carrier protein] <=> trans-Dec-2-enoyl-[acp]. (3R)-3-Hydroxydecanoyl-[acyl-carrier protein] <=> trans-Dec-2-enoyl-[acp] + H2O (R04535, EC 4.2.1.59). Catalysed by 3-hydroxyacyl-[acyl-carrier protein] dehydratase / trans-2-decenoyl-[acyl-carrier protein] isomerase: fabA; 3-hydroxyacyl-[acyl-carrier-protein] dehydratase: fabZ.
(16) trans-Dec-2-enoyl-[acp] <=> Decanoyl-[acp]. Decanoyl-[acp] + NAD+ <=> trans-Dec-2-enoyl-[acp] + NADH + H+ (R04961, EC 1.3.1.9). Catalysed by enoyl-[acyl-carrier protein] reductase I: fabI. Alternatively: Decanoyl-[acp] + NADP+ <=> trans-Dec-2-enoyl-[acp] + NADPH + H+ (R04962, EC 1.3.1.10). Catalysed by enoyl-[acyl-carrier protein] reductase I: fabI.
(17) Decanoyl-[acp] + Malonyl-[acyl-carrier protein] <=> 3-Oxododecanoyl-[acp]. Decanoyl-[acp] + Malonyl-[acyl-carrier protein] <=> 3-Oxododecanoyl-[acp] + CO2 + Acyl-carrier protein (R04963, EC 2.3.1.179, 2.3.1.41). Catalysed by 3-oxoacyl-[acyl-carrier-protein] synthase I: fabB, GNG29_21670; 3-oxoacyl-[acyl-carrier-protein] synthase II: fabF, GNG29_21685.
(18) 3-Oxododecanoyl-[acp] <=> (3R)-3-Hydroxydodecanoyl-[acyl-carrier protein]. (3R)-3-Hydroxydodecanoyl-[acyl-carrier protein] + NADP+ <=> 3-Oxododecanoyl-[acp] + NADPH + H+ (R04964, EC 1.1.1.100). Catalysed by 3-oxoacyl-[acyl-carrier protein] reductase: GNG29_06090, fabG, GNG29_13030, GNG29_16550.
(19) (3R)-3-Hydroxydodecanoyl-[acyl-carrier protein] <=> trans-Dodec-2-enoyl-[acp]. (3R)-3-Hydroxydodecanoyl-[acyl-carrier protein] <=> trans-Dodec-2-enoyl-[acp] + H2O (R04965, EC 4.2.1.59). Catalysed by 3-hydroxyacyl-[acyl-carrier protein] dehydratase / trans-2-decenoyl-[acyl-carrier protein] isomerase: fabA; 3-hydroxyacyl-[acyl-carrier-protein] dehydratase: fabZ.
(20) trans-Dodec-2-enoyl-[acp] <=> Dodecanoyl-[acyl-carrier protein]. Dodecanoyl-[acyl-carrier protein] + NAD+ <=> trans-Dodec-2-enoyl-[acp] + NADH + H+ (R04724, EC 1.3.1.9). Catalysed by enoyl-[acyl-carrier protein] reductase I: fabI. Alternatively: Dodecanoyl-[acyl-carrier protein] + NADP+ <=> trans-Dodec-2-enoyl-[acp] + NADPH + H+ (R04725, EC 1.3.1.10). Catalysed by enoyl-[acyl-carrier protein] reductase I: fabI.
(21) Dodecanoyl-[acyl-carrier protein] + Malonyl-[acyl-carrier protein] <=> 3-Oxotetradecanoyl-[acp]. Dodecanoyl-[acyl-carrier protein] + Malonyl-[acyl-carrier protein] <=> 3-Oxotetradecanoyl-[acp] + CO2 + Acyl-carrier protein (R04726, EC 2.3.1.179, 2.3.1.41). Catalysed by 3-oxoacyl-[acyl-carrier-protein] synthase I: fabB, GNG29_21670; 3-oxoacyl-[acyl-carrier-protein] synthase II: fabF, GNG29_21685.
(22) 3-Oxotetradecanoyl-[acp] <=> (3R)-3-Hydroxytetradecanoyl-[acyl-carrier protein]. (3R)-3-Hydroxytetradecanoyl-[acyl-carrier protein] + NADP+ <=> 3-Oxotetradecanoyl-[acp] + NADPH + H+ (R04566, EC 1.1.1.100). Catalysed by 3-oxoacyl-[acyl-carrier protein] reductase: GNG29_06090, fabG, GNG29_13030, GNG29_16550.
(23) (3R)-3-Hydroxytetradecanoyl-[acyl-carrier protein] <=> trans-Tetradec-2-enoyl-[acp]. (3R)-3-Hydroxytetradecanoyl-[acyl-carrier protein] <=> trans-Tetradec-2-enoyl-[acp] + H2O (R04568, EC 4.2.1.59). Catalysed by 3-hydroxyacyl-[acyl-carrier protein] dehydratase / trans-2-decenoyl-[acyl-carrier protein] isomerase: fabA; 3-hydroxyacyl-[acyl-carrier-protein] dehydratase: fabZ.
(24) trans-Tetradec-2-enoyl-[acp] <=> Tetradecanoyl-[acp]. Tetradecanoyl-[acp] + NAD+ <=> trans-Tetradec-2-enoyl-[acp] + NADH + H+ (R04966, EC 1.3.1.9). Catalysed by enoyl-[acyl-carrier protein] reductase I: fabI. Alternatively: Tetradecanoyl-[acp] + NADP+ <=> trans-Tetradec-2-enoyl-[acp] + NADPH + H+ (R04967, EC 1.3.1.10). Catalysed by enoyl-[acyl-carrier protein] reductase I: fabI.
(25) Tetradecanoyl-[acp] + Malonyl-[acyl-carrier protein] <=> 3-Oxohexadecanoyl-[acp]. Tetradecanoyl-[acp] + Malonyl-[acyl-carrier protein] <=> 3-Oxohexadecanoyl-[acp] + CO2 + Acyl-carrier protein (R04968, EC 2.3.1.179, 2.3.1.41). Catalysed by 3-oxoacyl-[acyl-carrier-protein] synthase I: fabB, GNG29_21670; 3-oxoacyl-[acyl-carrier-protein] synthase II: fabF, GNG29_21685.
(26) 3-Oxohexadecanoyl-[acp] <=> (3R)-3-Hydroxypalmitoyl-[acyl-carrier protein]. (3R)-3-Hydroxypalmitoyl-[acyl-carrier protein] + NADP+ <=> 3-Oxohexadecanoyl-[acp] + NADPH + H+ (R04543, EC 1.1.1.100). Catalysed by 3-oxoacyl-[acyl-carrier protein] reductase: GNG29_06090, fabG, GNG29_13030, GNG29_16550.
(27) (3R)-3-Hydroxypalmitoyl-[acyl-carrier protein] <=> trans-Hexadec-2-enoyl-[acp]. (3R)-3-Hydroxypalmitoyl-[acyl-carrier protein] <=> trans-Hexadec-2-enoyl-[acp] + H2O (R04544, EC 4.2.1.59). Catalysed by 3-hydroxyacyl-[acyl-carrier protein] dehydratase / trans-2-decenoyl-[acyl-carrier protein] isomerase: fabA; 3-hydroxyacyl-[acyl-carrier-protein] dehydratase: fabZ.
(28) trans-Hexadec-2-enoyl-[acp] <=> Hexadecanoyl-[acp]. Hexadecanoyl-[acp] + NAD+ <=> trans-Hexadec-2-enoyl-[acp] + NADH + H+ (R04969, EC 1.3.1.9). Catalysed by enoyl-[acyl-carrier protein] reductase I: fabI. Alternatively: Hexadecanoyl-[acp] + NADP+ <=> trans-Hexadec-2-enoyl-[acp] + NADPH + H+ (R04970, EC 1.3.1.10). Catalysed by enoyl-[acyl-carrier protein] reductase I: fabI.

beta-Oxidation (module M00087, complete in this genome)
(1) Palmitoyl-CoA <=> trans-Hexadec-2-enoyl-CoA. Palmitoyl-CoA + FAD <=> trans-Hexadec-2-enoyl-CoA + FADH2 (R01279, EC 1.3.99.-). Catalysed by acyl-CoA dehydrogenase: GNG29_04565.
(2) trans-Hexadec-2-enoyl-CoA <=> (S)-3-Hydroxyhexadecanoyl-CoA. (S)-3-Hydroxyhexadecanoyl-CoA <=> trans-Hexadec-2-enoyl-CoA + H2O (R04738, EC 4.2.1.17). Catalysed by enoyl-CoA hydratase: GNG29_12055; 3-hydroxyacyl-CoA dehydrogenase / enoyl-CoA hydratase / 3-hydroxybutyryl-CoA epimerase: fadJ (GNG29_16025); 3-hydroxyacyl-CoA dehydrogenase / enoyl-CoA hydratase / 3-hydroxybutyryl-CoA epimerase / enoyl-CoA isomerase: fadB (GNG29_21895).
(3) (S)-3-Hydroxyhexadecanoyl-CoA <=> 3-Oxopalmitoyl-CoA. (S)-3-Hydroxyhexadecanoyl-CoA + NAD+ <=> 3-Oxopalmitoyl-CoA + NADH + H+ (R04737, EC 1.1.1.35). Catalysed by 3-hydroxyacyl-CoA dehydrogenase / enoyl-CoA hydratase / 3-hydroxybutyryl-CoA epimerase: fadJ; 3-hydroxyacyl-CoA dehydrogenase / enoyl-CoA hydratase / 3-hydroxybutyryl-CoA epimerase / enoyl-CoA isomerase: fadB.
(4) 3-Oxopalmitoyl-CoA <=> Tetradecanoyl-CoA + Acetyl-CoA. Tetradecanoyl-CoA + Acetyl-CoA <=> CoA + 3-Oxopalmitoyl-CoA (R03991, EC 2.3.1.16). Catalysed by acetyl-CoA acyltransferase: fadI (GNG29_16030), fadA (GNG29_21900).
(5) Tetradecanoyl-CoA <=> trans-Tetradec-2-enoyl-CoA. Tetradecanoyl-CoA + FAD <=> trans-Tetradec-2-enoyl-CoA + FADH2 (R03990, EC 1.3.99.-). Catalysed by acyl-CoA dehydrogenase: GNG29_04565.
(6) trans-Tetradec-2-enoyl-CoA <=> (S)-3-Hydroxytetradecanoyl-CoA. (S)-3-Hydroxytetradecanoyl-CoA <=> trans-Tetradec-2-enoyl-CoA + H2O (R04740, EC 4.2.1.17). Catalysed by enoyl-CoA hydratase: GNG29_12055; 3-hydroxyacyl-CoA dehydrogenase / enoyl-CoA hydratase / 3-hydroxybutyryl-CoA epimerase: fadJ; 3-hydroxyacyl-CoA dehydrogenase / enoyl-CoA hydratase / 3-hydroxybutyryl-CoA epimerase / enoyl-CoA isomerase: fadB.
(7) (S)-3-Hydroxytetradecanoyl-CoA <=> 3-Oxotetradecanoyl-CoA. (S)-3-Hydroxytetradecanoyl-CoA + NAD+ <=> 3-Oxotetradecanoyl-CoA + NADH (R04739, EC 1.1.1.35). Catalysed by 3-hydroxyacyl-CoA dehydrogenase / enoyl-CoA hydratase / 3-hydroxybutyryl-CoA epimerase: fadJ; 3-hydroxyacyl-CoA dehydrogenase / enoyl-CoA hydratase / 3-hydroxybutyryl-CoA epimerase / enoyl-CoA isomerase: fadB.
(8) 3-Oxotetradecanoyl-CoA <=> Lauroyl-CoA + Acetyl-CoA. Lauroyl-CoA + Acetyl-CoA <=> CoA + 3-Oxotetradecanoyl-CoA (R03858, EC 2.3.1.16). Catalysed by acetyl-CoA acyltransferase: fadI, fadA.
(9) Lauroyl-CoA <=> 2-trans-Dodecenoyl-CoA. Lauroyl-CoA + FAD <=> 2-trans-Dodecenoyl-CoA + FADH2 (R03857, EC 1.3.99.-). Catalysed by acyl-CoA dehydrogenase: GNG29_04565.
(10) 2-trans-Dodecenoyl-CoA <=> (S)-3-Hydroxydodecanoyl-CoA. (S)-3-Hydroxydodecanoyl-CoA <=> 2-trans-Dodecenoyl-CoA + H2O (R04170, EC 4.2.1.17). Catalysed by enoyl-CoA hydratase: GNG29_12055; 3-hydroxyacyl-CoA dehydrogenase / enoyl-CoA hydratase / 3-hydroxybutyryl-CoA epimerase: fadJ; 3-hydroxyacyl-CoA dehydrogenase / enoyl-CoA hydratase / 3-hydroxybutyryl-CoA epimerase / enoyl-CoA isomerase: fadB.
(11) (S)-3-Hydroxydodecanoyl-CoA <=> 3-Oxododecanoyl-CoA. (S)-3-Hydroxydodecanoyl-CoA + NAD+ <=> 3-Oxododecanoyl-CoA + NADH + H+ (R04741, EC 1.1.1.35). Catalysed by 3-hydroxyacyl-CoA dehydrogenase / enoyl-CoA hydratase / 3-hydroxybutyryl-CoA epimerase: fadJ; 3-hydroxyacyl-CoA dehydrogenase / enoyl-CoA hydratase / 3-hydroxybutyryl-CoA epimerase / enoyl-CoA isomerase: fadB.
(12) 3-Oxododecanoyl-CoA <=> Decanoyl-CoA + Acetyl-CoA. Decanoyl-CoA + Acetyl-CoA <=> CoA + 3-Oxododecanoyl-CoA (R04742, EC 2.3.1.16). Catalysed by acetyl-CoA acyltransferase: fadI, fadA.
(13) Decanoyl-CoA <=> trans-Dec-2-enoyl-CoA. Decanoyl-CoA + FAD <=> trans-Dec-2-enoyl-CoA + FADH2 (R04754, EC 1.3.99.-). Catalysed by acyl-CoA dehydrogenase: GNG29_04565.
(14) trans-Dec-2-enoyl-CoA <=> (S)-Hydroxydecanoyl-CoA. (S)-Hydroxydecanoyl-CoA <=> trans-Dec-2-enoyl-CoA + H2O (R04744, EC 4.2.1.17). Catalysed by enoyl-CoA hydratase: GNG29_12055; 3-hydroxyacyl-CoA dehydrogenase / enoyl-CoA hydratase / 3-hydroxybutyryl-CoA epimerase: fadJ; 3-hydroxyacyl-CoA dehydrogenase / enoyl-CoA hydratase / 3-hydroxybutyryl-CoA epimerase / enoyl-CoA isomerase: fadB.
(15) (S)-Hydroxydecanoyl-CoA <=> 3-Oxodecanoyl-CoA. Reaction R04743. No gene is listed for this step.
(16) 3-Oxodecanoyl-CoA <=> Octanoyl-CoA + Acetyl-CoA. Octanoyl-CoA + Acetyl-CoA <=> CoA + 3-Oxodecanoyl-CoA (R03778, EC 2.3.1.16). Catalysed by acetyl-CoA acyltransferase: fadI, fadA.
(17) Octanoyl-CoA <=> trans-Oct-2-enoyl-CoA. Octanoyl-CoA + FAD <=> trans-Oct-2-enoyl-CoA + FADH2 (R03777, EC 1.3.99.-). Catalysed by acyl-CoA dehydrogenase: GNG29_04565.
(18) trans-Oct-2-enoyl-CoA <=> (S)-3-Hydroxyoctanoyl-CoA. (S)-3-Hydroxyoctanoyl-CoA <=> trans-Oct-2-enoyl-CoA + H2O (R04746, EC 4.2.1.17). Catalysed by enoyl-CoA hydratase: GNG29_12055; 3-hydroxyacyl-CoA dehydrogenase / enoyl-CoA hydratase / 3-hydroxybutyryl-CoA epimerase: fadJ; 3-hydroxyacyl-CoA dehydrogenase / enoyl-CoA hydratase / 3-hydroxybutyryl-CoA epimerase / enoyl-CoA isomerase: fadB.
(19) (S)-3-Hydroxyoctanoyl-CoA <=> 3-Oxooctanoyl-CoA. (S)-3-Hydroxyoctanoyl-CoA + NAD+ <=> 3-Oxooctanoyl-CoA + NADH + H+ (R04745, EC 1.1.1.35). Catalysed by 3-hydroxyacyl-CoA dehydrogenase / enoyl-CoA hydratase / 3-hydroxybutyryl-CoA epimerase: fadJ; 3-hydroxyacyl-CoA dehydrogenase / enoyl-CoA hydratase / 3-hydroxybutyryl-CoA epimerase / enoyl-CoA isomerase: fadB.
(20) 3-Oxooctanoyl-CoA <=> Hexanoyl-CoA + Acetyl-CoA. Hexanoyl-CoA + Acetyl-CoA <=> CoA + 3-Oxooctanoyl-CoA (R04747, EC 2.3.1.16). Catalysed by acetyl-CoA acyltransferase: fadI, fadA.
(21) Hexanoyl-CoA <=> trans-Hex-2-enoyl-CoA. Hexanoyl-CoA + FAD <=> trans-Hex-2-enoyl-CoA + FADH2 (R04751, EC 1.3.99.-). Catalysed by acyl-CoA dehydrogenase: GNG29_04565.
(22) trans-Hex-2-enoyl-CoA <=> (S)-Hydroxyhexanoyl-CoA. (S)-Hydroxyhexanoyl-CoA <=> trans-Hex-2-enoyl-CoA + H2O (R04749, EC 4.2.1.17). Catalysed by enoyl-CoA hydratase: GNG29_12055; 3-hydroxyacyl-CoA dehydrogenase / enoyl-CoA hydratase / 3-hydroxybutyryl-CoA epimerase: fadJ; 3-hydroxyacyl-CoA dehydrogenase / enoyl-CoA hydratase / 3-hydroxybutyryl-CoA epimerase / enoyl-CoA isomerase: fadB.
(23) (S)-Hydroxyhexanoyl-CoA <=> 3-Oxohexanoyl-CoA. (S)-Hydroxyhexanoyl-CoA + NAD+ <=> 3-Oxohexanoyl-CoA + NADH + H+ (R04748, EC 1.1.1.35). Catalysed by 3-hydroxyacyl-CoA dehydrogenase / enoyl-CoA hydratase / 3-hydroxybutyryl-CoA epimerase: fadJ; 3-hydroxyacyl-CoA dehydrogenase / enoyl-CoA hydratase / 3-hydroxybutyryl-CoA epimerase / enoyl-CoA isomerase: fadB.
(24) 3-Oxohexanoyl-CoA <=> Butanoyl-CoA + Acetyl-CoA. Acetyl-CoA + Butanoyl-CoA <=> CoA + 3-Oxohexanoyl-CoA (R01177, EC 2.3.1.16, 2.3.1.9). Catalysed by acetyl-CoA C-acetyltransferase: GNG29_18670; acetyl-CoA acyltransferase: fadI, fadA.
(25) Butanoyl-CoA <=> Crotonoyl-CoA. Butanoyl-CoA + FAD <=> FADH2 + Crotonoyl-CoA (R01175, EC 1.3.99.-). Catalysed by acyl-CoA dehydrogenase: GNG29_04565.
(26) Crotonoyl-CoA <=> (S)-3-Hydroxybutanoyl-CoA. (S)-3-Hydroxybutanoyl-CoA <=> Crotonoyl-CoA + H2O (R03026, EC 4.2.1.17). Catalysed by enoyl-CoA hydratase: GNG29_12055; 3-hydroxyacyl-CoA dehydrogenase / enoyl-CoA hydratase / 3-hydroxybutyryl-CoA epimerase: fadJ; 3-hydroxyacyl-CoA dehydrogenase / enoyl-CoA hydratase / 3-hydroxybutyryl-CoA epimerase / enoyl-CoA isomerase: fadB.
(27) (S)-3-Hydroxybutanoyl-CoA <=> Acetoacetyl-CoA. (S)-3-Hydroxybutanoyl-CoA + NAD+ <=> Acetoacetyl-CoA + NADH + H+ (R01975, EC 1.1.1.35). Catalysed by 3-hydroxyacyl-CoA dehydrogenase / enoyl-CoA hydratase / 3-hydroxybutyryl-CoA epimerase: fadJ; 3-hydroxyacyl-CoA dehydrogenase / enoyl-CoA hydratase / 3-hydroxybutyryl-CoA epimerase / enoyl-CoA isomerase: fadB.
(28) Acetoacetyl-CoA <=> Acetyl-CoA. 2 Acetyl-CoA <=> CoA + Acetoacetyl-CoA (R00238, EC 2.3.1.16, 2.3.1.9). Catalysed by acetyl-CoA C-acetyltransferase: GNG29_18670; acetyl-CoA acyltransferase: fadI, fadA.

Citrate cycle (TCA cycle, Krebs cycle) (module M00009, complete in this genome)
(1) Acetyl-CoA + Oxaloacetate <=> Citrate. Citrate + CoA <=> Acetyl-CoA + H2O + Oxaloacetate (R00351, EC 2.3.3.1). Catalysed by citrate synthase: GNG29_06565.
(2) Citrate <=> Isocitrate. Citrate <=> cis-Aconitate + H2O (R01325, EC 4.2.1.3). Catalysed by aconitate hydratase: acnA (GNG29_12480); aconitate hydratase 2 / 2-methylisocitrate dehydratase: acnB (GNG29_04100). Then: Isocitrate <=> cis-Aconitate + H2O (R01900, EC 4.2.1.3). Catalysed by aconitate hydratase: acnA; aconitate hydratase 2 / 2-methylisocitrate dehydratase: acnB. Alternatively: Citrate <=> Isocitrate (R01324, EC 4.2.1.3). Catalysed by aconitate hydratase: acnA; aconitate hydratase 2 / 2-methylisocitrate dehydratase: acnB.
(3) Isocitrate <=> 2-Oxoglutarate. Isocitrate + NADP+ <=> Oxalosuccinate + NADPH + H+ (R01899, EC 1.1.1.42). Catalysed by isocitrate dehydrogenase: GNG29_08920. Then: Oxalosuccinate <=> 2-Oxoglutarate + CO2 (R00268, EC 1.1.1.42). Catalysed by isocitrate dehydrogenase: GNG29_08920. Alternatively: Isocitrate + NADP+ <=> 2-Oxoglutarate + CO2 + NADPH + H+ (R00267, EC 1.1.1.42). Catalysed by isocitrate dehydrogenase: GNG29_08920.
(4) 2-Oxoglutarate + Enzyme N6-(lipoyl)lysine => [Dihydrolipoyllysine-residue succinyltransferase] S-succinyldihydrolipoyllysine. 2-Oxoglutarate + Thiamin diphosphate <=> 3-Carboxy-1-hydroxypropyl-ThPP + CO2 (R00621, EC 1.2.4.2). Catalysed by 2-oxoglutarate dehydrogenase E1 component: sucA (GNG29_06590). Then: 3-Carboxy-1-hydroxypropyl-ThPP + Enzyme N6-(lipoyl)lysine <=> [Dihydrolipoyllysine-residue succinyltransferase] S-succinyldihydrolipoyllysine + Thiamin diphosphate (R03316, EC 1.2.4.2). Catalysed by 2-oxoglutarate dehydrogenase E1 component: sucA. Alternatively: 2-Oxoglutarate + Enzyme N6-(lipoyl)lysine <=> [Dihydrolipoyllysine-residue succinyltransferase] S-succinyldihydrolipoyllysine + CO2 (R01700, EC 1.2.4.2). Catalysed by 2-oxoglutarate dehydrogenase E1 component: sucA.
(5) [Dihydrolipoyllysine-residue succinyltransferase] S-succinyldihydrolipoyllysine => Succinyl-CoA + Enzyme N6-(dihydrolipoyl)lysine. Succinyl-CoA + Enzyme N6-(dihydrolipoyl)lysine <=> CoA + [Dihydrolipoyllysine-residue succinyltransferase] S-succinyldihydrolipoyllysine (R02570, EC 2.3.1.61). Catalysed by 2-oxoglutarate dehydrogenase E2 component (dihydrolipoamide succinyltransferase): odhB (GNG29_06595).
(6) Enzyme N6-(dihydrolipoyl)lysine <=> Enzyme N6-(lipoyl)lysine. Enzyme N6-(dihydrolipoyl)lysine + NAD+ <=> Enzyme N6-(lipoyl)lysine + NADH + H+ (R07618, EC 1.8.1.4). Catalysed by dihydrolipoyl dehydrogenase: lpdA (GNG29_04080).
(7) Succinyl-CoA <=> Succinate. ATP + Succinate + CoA <=> ADP + Orthophosphate + Succinyl-CoA (R00405, EC 6.2.1.5). Catalysed by succinyl-CoA synthetase alpha subunit: sucD (GNG29_06605); succinyl-CoA synthetase beta subunit: sucC (GNG29_06600).
(8) Succinate <=> Fumarate. Quinone + Succinate <=> Hydroquinone + Fumarate (R02164, EC 1.3.5.1). Catalysed by succinate dehydrogenase flavoprotein subunit: sdhA (GNG29_06580); succinate dehydrogenase iron-sulfur subunit: sdhB (GNG29_06585); succinate dehydrogenase cytochrome b subunit: sdhC (GNG29_06570); succinate dehydrogenase membrane anchor subunit: sdhD (GNG29_06575); succinate dehydrogenase flavoprotein subunit: frdA (GNG29_02205); succinate dehydrogenase iron-sulfur subunit: GNG29_02200; succinate dehydrogenase subunit C: frdC (GNG29_02195); succinate dehydrogenase subunit D: frdD (GNG29_02190).
(9) Fumarate <=> (S)-Malate. (S)-Malate <=> Fumarate + H2O (R01082, EC 4.2.1.2). Catalysed by fumarate hydratase D: fumD (GNG29_09735); fumarate hydratase, class I: GNG29_10120; fumarate hydratase, class II: fumC (GNG29_10125).
(10) (S)-Malate <=> Oxaloacetate. (S)-Malate + NAD+ <=> Oxaloacetate + NADH + H+ (R00342, EC 1.1.1.37). Catalysed by malate dehydrogenase: mdh (GNG29_20525). Alternatively: (S)-Malate + Quinone <=> Oxaloacetate + Hydroquinone (R00361, EC 1.1.5.4). Catalysed by malate dehydrogenase (quinone): mqo (GNG29_15555).

Tetrahydrofolate biosynthesis, GTP => THF (module M00126, complete in this genome)
(1) GTP <=> Formamidopyrimidine nucleoside triphosphate. GTP + H2O <=> Formamidopyrimidine nucleoside triphosphate (R00428, EC 3.5.4.16). Catalysed by GTP cyclohydrolase IA: folE (GNG29_15350).
(2) Formamidopyrimidine nucleoside triphosphate <=> 2,5-Diaminopyrimidine nucleoside triphosphate. Formamidopyrimidine nucleoside triphosphate + H2O <=> 2,5-Diaminopyrimidine nucleoside triphosphate + Formate (R05046, EC 3.5.4.16). Catalysed by GTP cyclohydrolase IA: folE.
(3) 2,5-Diaminopyrimidine nucleoside triphosphate <=> 2,5-Diamino-6-(5'-triphosphoryl-3',4'-trihydroxy-2'-oxopentyl)-amino-4-oxopyrimidine (R05048, EC 3.5.4.16). Catalysed by GTP cyclohydrolase IA: folE.
(4) 2,5-Diamino-6-(5'-triphosphoryl-3',4'-trihydroxy-2'-oxopentyl)-amino-4-oxopyrimidine <=> 7,8-Dihydroneopterin 3'-triphosphate. 7,8-Dihydroneopterin 3'-triphosphate + H2O <=> 2,5-Diamino-6-(5'-triphosphoryl-3',4'-trihydroxy-2'-oxopentyl)-amino-4-oxopyrimidine (R04639, EC 3.5.4.16). Catalysed by GTP cyclohydrolase IA: folE.
(5) 7,8-Dihydroneopterin 3'-triphosphate <=> Dihydroneopterin phosphate. 7,8-Dihydroneopterin 3'-triphosphate + H2O <=> Dihydroneopterin phosphate + Diphosphate (R04638, EC 3.6.1.67). Catalysed by dihydroneopterin triphosphate diphosphatase: nudB (GNG29_13810).
(6) Dihydroneopterin phosphate <=> 7,8-Dihydroneopterin. Reaction R04621. No gene is listed for this step.
(7) 7,8-Dihydroneopterin <=> 6-(Hydroxymethyl)-7,8-dihydropterin. 7,8-Dihydroneopterin <=> Glycolaldehyde + 6-(Hydroxymethyl)-7,8-dihydropterin (R03504, EC 4.1.2.25). Catalysed by 7,8-dihydroneopterin aldolase/epimerase/oxygenase: folB (GNG29_19645).
(8) 6-(Hydroxymethyl)-7,8-dihydropterin <=> 6-Hydroxymethyl-7,8-dihydropterin diphosphate. ATP + 6-(Hydroxymethyl)-7,8-dihydropterin <=> AMP + 6-Hydroxymethyl-7,8-dihydropterin diphosphate (R03503, EC 2.7.6.3). Catalysed by 2-amino-4-hydroxy-6-hydroxymethyldihydropteridine diphosphokinase: folK (GNG29_04180).
(9) From the product of step 7: 6-(Hydroxymethyl)-7,8-dihydropterin <=> Dihydropteroate. 6-(Hydroxymethyl)-7,8-dihydropterin + 4-Aminobenzoate <=> Dihydropteroate + H2O (R03066, EC 2.5.1.15). Catalysed by dihydropteroate synthase: folP (GNG29_20225).
(10) From the product of step 8: 6-Hydroxymethyl-7,8-dihydropterin diphosphate <=> Dihydropteroate. 6-Hydroxymethyl-7,8-dihydropterin diphosphate + 4-Aminobenzoate <=> Diphosphate + Dihydropteroate (R03067, EC 2.5.1.15). Catalysed by dihydropteroate synthase: folP.
(11) Dihydropteroate <=> Dihydrofolate. ATP + Dihydropteroate + L-Glutamate <=> ADP + Orthophosphate + Dihydrofolate (R02237, EC 6.3.2.12, 6.3.2.17). Catalysed by dihydrofolate synthase / folylpolyglutamate synthase: folC (GNG29_15935).
(12) Dihydrofolate <=> Tetrahydrofolate. Tetrahydrofolate + NAD+ <=> Dihydrofolate + NADH + H+ (R00936, EC 1.5.1.3). Catalysed by dihydrofolate reductase: folA (GNG29_03750); dihydromonapterin reductase / dihydrofolate reductase: folM (GNG29_10165). Alternatively: Tetrahydrofolate + NADP+ <=> Dihydrofolate + NADPH + H+ (R00939, EC 1.5.1.3). Catalysed by dihydrofolate reductase: folA; dihydromonapterin reductase / dihydrofolate reductase: folM.

De novo purine biosynthesis, PRPP + glutamine => IMP (module M00048, complete in this genome)
(1) 5-Phospho-alpha-D-ribose 1-diphosphate + L-Glutamine <=> 5-Phosphoribosylamine. 5-Phosphoribosylamine + Diphosphate + L-Glutamate <=> L-Glutamine + 5-Phospho-alpha-D-ribose 1-diphosphate + H2O (R01072, EC 2.4.2.14). Catalysed by amidophosphoribosyltransferase: purF (GNG29_15920).
(2) 5-Phosphoribosylamine <=> 5'-Phosphoribosylglycinamide. ATP + 5-Phosphoribosylamine + Glycine <=> ADP + Orthophosphate + 5'-Phosphoribosylglycinamide (R04144, EC 6.3.4.13). Catalysed by phosphoribosylamine---glycine ligase: purD (GNG29_01020).
(3) 5'-Phosphoribosylglycinamide <=> 5'-Phosphoribosyl-N-formylglycinamide. 10-Formyltetrahydrofolate + 5'-Phosphoribosylglycinamide <=> Tetrahydrofolate + 5'-Phosphoribosyl-N-formylglycinamide (R04325, EC 2.1.2.2). Catalysed by phosphoribosylglycinamide formyltransferase 1: purN (GNG29_16515). Alternatively: Formate + ATP + 5'-Phosphoribosylglycinamide <=> ADP + Orthophosphate + 5'-Phosphoribosyl-N-formylglycinamide (R06974, EC 6.3.1.21). Catalysed by phosphoribosylglycinamide formyltransferase 2: purT (GNG29_13735).
(4) 5'-Phosphoribosyl-N-formylglycinamide <=> 2-(Formamido)-N1-(5'-phosphoribosyl)acetamidine. ATP + 5'-Phosphoribosyl-N-formylglycinamide + L-Glutamine + H2O <=> ADP + Orthophosphate + 2-(Formamido)-N1-(5'-phosphoribosyl)acetamidine + L-Glutamate (R04463, EC 6.3.5.3). Catalysed by phosphoribosylformylglycinamidine synthase: purL (GNG29_16825).
(5) 2-(Formamido)-N1-(5'-phosphoribosyl)acetamidine <=> Aminoimidazole ribotide. ATP + 2-(Formamido)-N1-(5'-phosphoribosyl)acetamidine <=> ADP + Orthophosphate + Aminoimidazole ribotide (R04208, EC 6.3.3.1). Catalysed by phosphoribosylformylglycinamidine cyclo-ligase: purM (GNG29_16510).
(6) Aminoimidazole ribotide <=> 5-Carboxyamino-1-(5-phospho-D-ribosyl)imidazole. ATP + Aminoimidazole ribotide + HCO3- <=> ADP + Orthophosphate + 5-Carboxyamino-1-(5-phospho-D-ribosyl)imidazole (R07404, EC 6.3.4.18). Catalysed by 5-(carboxyamino)imidazole ribonucleotide synthase: purK (GNG29_05525).
(7) 5-Carboxyamino-1-(5-phospho-D-ribosyl)imidazole <=> 1-(5-Phospho-D-ribosyl)-5-amino-4-imidazolecarboxylate (R07405, EC 5.4.99.18). Catalysed by 5-(carboxyamino)imidazole ribonucleotide mutase: purE (GNG29_05530).
(8) 1-(5-Phospho-D-ribosyl)-5-amino-4-imidazolecarboxylate <=> 1-(5'-Phosphoribosyl)-5-amino-4-(N-succinocarboxamide)-imidazole. ATP + 1-(5-Phospho-D-ribosyl)-5-amino-4-imidazolecarboxylate + L-Aspartate <=> ADP + Orthophosphate + 1-(5'-Phosphoribosyl)-5-amino-4-(N-succinocarboxamide)-imidazole (R04591, EC 6.3.2.6). Catalysed by phosphoribosylaminoimidazole-succinocarboxamide synthase: purC (GNG29_16450).
